2014_09_17_model (marichards/methanococcus): Exchange and demand reactions
Organism: an organism or community that the file does not name
47 reactions.

Boundary reactions, extracellular space, both ways: Mg; Phosphate; H; K; Na; Fe2; Cl-; Sulfate; Co2; Thiamin; H2O; CO2; Nicotinamide_ribonucleotide; Folate; Ca2; octadecenoate; NH3.
Boundary reactions, extracellular space, leaves the system: Nitrate; L-Proline; Taurine; BET; HYXN; Formate; Cytosine; Uracil; Urea; fe3; Zn2; ddca; Cu2; Spermine; Mn2; Dephospho-CoA; Menaquinone_7; Cobinamide; Octadecanoate (n-C18:0); Oxidized_glutathione; Myristic_acid; Acetate; L-Alanine; D-Alanine.
Boundary reactions, extracellular space, closed by default: L-Glutamine; O2.
Boundary reactions, cytosol, leaves the system: glycogenn-1; Biomass; EX_Methane.
Boundary reactions, cytosol, enters the system: H2.